Propanoate metabolism in an organism or community that the file does not name
Subsystem of lane821s003041_shovill (franciscozorrilla/soil_auxo), a genome-scale metabolic model of an organism or community that the file does not name. It holds 3 reactions and 3 genes.
The model file names no subsystems; reactions are grouped by the subsystem or pathway that their identifiers have in BiGG, VMH, KEGG or MetaCyc, so a group may be only a fragment of its pathway.

reaction | equation | compartment | EC | gene rule | PMID
ACS2: Acetyl-CoA synthase (propionate) | ATP + CoA + Propionate (n-C3:0) => AMP + Propanoyl-CoA + Diphosphate | cytosol | 6.2.1.17 | contig00002_73 | -
PPCOAC: Propionyl-CoA carboxylase | ATP + Bicarbonate + Propanoyl-CoA => ADP + H+ + (S)-Methylmalonyl-CoA + Phosphate | cytosol | 6.4.1.3 | contig00004_181 or contig00009_99 | -
MMTSAO: (S)-Methylmalonate semialdehyde:NAD+ oxidoreductase (CoA-propanoylating) | CoA + (S)-Methylmalonate semialdehyde + NAD+ => CO2 + NADH + Propanoyl-CoA | cytosol | 1.2.1.27 | - | -